Peptidoglycan biosynthesis in an organism or community that the file does not name
Subsystem of FNEB6-bin-2 (celawson87/reverseEcology), a genome-scale metabolic model of an organism or community that the file does not name. It holds 7 reactions and 6 genes.
The model file names no subsystems; reactions are grouped by the subsystem or pathway that their identifiers have in BiGG, VMH, KEGG or MetaCyc, so a group may be only a fragment of its pathway.

reaction | equation | compartment | EC | gene rule | PMID
rxn02009_c: UDP N acetylmuramoyl L alanyl D glutamate L lysine gamma ligase ADP forming | ATP + L-Lysine + UDP-N-acetylmuramoyl-L-alanyl-D-glutamate <-> ADP + Phosphate + H+ + UDP-N-acetylmuramoyl-L-alanyl-D-glutamyl-L-lysine | cytosol | 6.3.2.7 | FNEB6-bin-2_CDS_2504 | -
rxn03901_c: Undecaprenyl-diphosphate phosphohydrolase | H2O + Bactoprenyl diphosphate -> Phosphate + 2 H+ + Undecaprenylphosphate | cytosol | 3.6.1.27 | FNEB6-bin-2_CDS_3277 | -
rxn03903_c: UDPMurAcoyl L Ala D gamma Glu L Lys D Ala D Ala undecaprenyl phosphate phospho N acetylmuramoyl pentapeptide transferase | Undecaprenylphosphate + UDPMurAc(oyl-L-Ala-D-gamma-Glu-L-Lys-D-Ala-D-Ala) <-> UMP + MurAc(oyl-L-Ala-D-gamma-Glu-L-Lys-D-Ala-D-Ala)-diphospho- undecaprenol | cytosol | 2.7.8.13 | FNEB6-bin-2_CDS_3145 | -
rxn03904_c: UDP N acetylmuramoyl L alanyl gamma D glutamyl meso 2 6 diaminopimeloyl D alanyl D alanine undecaprenyl phosphate phospho N acetylmuramoyl pentapeptide transferase | Undecaprenylphosphate + UDP-N-acetylmuramoyl-L-alanyl-D-glutamyl-6-carboxy-L-lysyl-D-alanyl- D-alanine <-> UMP + Undecaprenyl-diphospho-N-acetylmuramoyl-L-alanyl-D-glutamyl-meso-2-6-diaminopimeloyl-D-alanyl-D-alanine | cytosol | 2.7.8.13 | FNEB6-bin-2_CDS_3145 | -
rxn03408_c: UDP N acetyl D glucosamine undecaprenyl diphospho N acetylmuramoyl L alanyl gamma D glutamyl meso 2 6 diaminopimeloyl D alanyl D alanine 4 beta N acetylglucosaminlytransferase | UDP-N-acetylglucosamine + Undecaprenyl-diphospho-N-acetylmuramoyl-L-alanyl-D-glutamyl-meso-2-6-diaminopimeloyl-D-alanyl-D-alanine <-> UDP + Undecaprenyl-diphospho-N-acetylmuramoyl--N-acetylglucosamine-L-ala-D-glu-meso-2-6-diaminopimeloyl-D-ala-D-ala | cytosol | 2.4.1.227 | FNEB6-bin-2_CDS_3148 | -
rxn03933_c: UDP N acetyl D glucosamine N acetyl alpha D muramyloyl L Ala gamma D Glu L Lys D Ala D Ala diphosphoundecaprenol 4 beta N acetylglucosaminlytransferase | UDP-N-acetylglucosamine + MurAc(oyl-L-Ala-D-gamma-Glu-L-Lys-D-Ala-D-Ala)-diphospho- undecaprenol <-> UDP + Undecaprenyl-diphospho-N-acetylmuramoyl-(N-acetylglucosamine)-L-alanyl-gamma-D-glutamyl-L-lysyl-D-alanyl-D-alanine | cytosol | 2.4.1.227 | FNEB6-bin-2_CDS_3148 | -
rxn03407_c: Undecaprenyl diphospho N acetylmuramoyl N acetylglucosamine L alanyl gamma D glutamyl L lysyl D alanyl D alanine ammonia ligase ADP forming | ATP + NH3 + Undecaprenyl-diphospho-N-acetylmuramoyl-(N-acetylglucosamine)-L-alanyl-gamma-D-glutamyl-L-lysyl-D-alanyl-D-alanine -> ADP + Phosphate + H+ + Undecaprenyl-diphospho-N-acetylmuramoyl-(N-acetylglucosamine)-L-alanyl-D-isoglutaminyl-L-lysyl-D-alanyl-D-alanine | cytosol | 6.3.5.- | FNEB6-bin-2_CDS_3390 or FNEB6-bin-2_CDS_3567 | -

Genes: FNEB6-bin-2_CDS_3148, FNEB6-bin-2_CDS_3145, FNEB6-bin-2_CDS_2504, FNEB6-bin-2_CDS_3390, FNEB6-bin-2_CDS_3567, FNEB6-bin-2_CDS_3277